One subsystem of Path2Models BMID000000140441, a genome-scale metabolic model of Chlamydophila caviae (strain GPIC): 7 reactions and 10 genes.
The model assigns no subsystems; reactions are grouped by the KEGG pathway of their KEGG reaction, so a group may be only a fragment of its pathway. Arrows are two-way because the pipeline did not curate directions.

1. D-fructose-1,6-bisphosphate D-glyceraldehyde-3-phosphate-lyase (glycerone-phosphate-forming), EC 4.1.2.13
   D-fructofuranose 1,6-bisphosphate(4-) ⇌ D-glyceraldehyde 3-phosphate + glycerone phosphate  (intracellular)
   Genes: CCA00499 or MetaCyc_GH8L_516_MONOMER

2. D-glyceraldehyde-3-phosphate aldose-ketose-isomerase, EC 5.3.1.1
   glycerone phosphate ⇌ D-glyceraldehyde 3-phosphate  (intracellular)
   Genes: CCA00308 or MetaCyc_GH8L_323_MONOMER

3. D-Fructose 1-phosphate D-glyceraldehyde-3-phosphate-lyase, EC 4.1.2.13
   D-glyceraldehyde + glycerone phosphate ⇌ D-fructofuranose 1-phosphate(2-)  (intracellular)
   Genes: CCA00499 or MetaCyc_GH8L_516_MONOMER

4. ATP:D-fructose-6-phosphate 1-phosphotransferase, EC 2.7.1.11
   H(+) + D-fructofuranose 1,6-bisphosphate(4-) + ADP ⇌ ATP + beta-D-fructofuranose 6-phosphate(2-)  (intracellular)
   Genes: CCA00608

5. diphosphate:D-fructose-6-phosphate 1-phosphotransferase, EC 2.7.1.90
   H(+) + D-fructofuranose 1,6-bisphosphate(4-) + phosphate ⇌ diphosphate(3-) + beta-D-fructofuranose 6-phosphate(2-)  (intracellular)
   Genes: CCA00610 or CCA00608 or MetaCyc_GH8L_631_MONOMER or MetaCyc_GH8L_633_MONOMER

6. D-Fructose-1,6-bisphosphate 1-phosphohydrolase, EC 3.1.3.11
   H2O + D-fructofuranose 1,6-bisphosphate(4-) ⇌ beta-D-fructofuranose 6-phosphate(2-) + phosphate  (intracellular)
   Genes: CCA00608

7. D-mannose 6-phosphate 1,6-phosphomutase, EC 5.4.2.8
   alpha-D-mannose 1-phosphate(2-) ⇌ D-mannopyranose 6-phosphate(2-)  (intracellular)
   Genes: CCA00344 or MetaCyc_GH8L_359_MONOMER

Subsystem: Fructose and mannose metabolism